One subsystem of Model Exported from COBRA Toolbox (arendma/COMMIT), a genome-scale metabolic model of Chlamydomonas reinhardtii: 29 reactions and 21 genes.

1. ketol-acid reductoisomerase,  3-Hydroxy-3-methyl-2-oxobutanoic acid forming, EC 1.1.1.86, 5.4.99.3
   (S)-2-Acetolactate ⇌ 3-Hydroxy-3-methyl-2-oxobutanoic acid  (chloroplast)
   Genes: Cre10.g434750.t1.2

2. ketol-acid reductoisomerase, (R)-2,3-Dihydroxy-3-methylbutanoate forming, EC 1.1.1.86
   3-Hydroxy-3-methyl-2-oxobutanoic acid + H+ + Nicotinamide adenine dinucleotide phosphate - reduced → (R)-2,3-Dihydroxy-3-methylbutanoate + Nicotinamide adenine dinucleotide phosphate  (chloroplast)
   Genes: Cre10.g434750.t1.2

3. dihydroxy-acid dehydratase, 3-Methyl-2-oxobutanoate, chloroplast, EC 4.2.1.9
   (R)-2,3-Dihydroxy-3-methylbutanoate → 3-Methyl-2-oxobutanoate + H2O  (chloroplast)
   Genes: Cre03.g206600.t1.2

4. dihydroxy-acid dehydratase
   (R)-2,3-Dihydroxy-3-methylpentanoate → (S)-3-Methyl-2-oxopentanoate + H2O  (cytosol)
   Genes: Cre03.g206600.t1.2

5. branched-chain-amino-acid transaminase
   (S)-3-Methyl-2-oxopentanoate + L-Glutamate ⇌ 2-Oxoglutarate + L-Isoleucine  (cytosol)
   Genes: Cre10.g458050.t1.2

6. branched-chain-amino-acid transaminase, glutamate forming
   2-Oxoglutarate + L-Leucine ⇌ 4-Methyl-2-oxopentanoate + L-Glutamate  (cytosol)
   Genes: Cre10.g458050.t1.2

7. branched-chain-amino-acid transaminase, valine forming
   2-Oxoglutarate + L-Valine → 3-Methyl-2-oxobutanoate + L-Glutamate  (cytosol)
   Genes: Cre10.g458050.t1.2

8. 2-isopropylmalate synthase
   3-Methyl-2-oxobutanoate + Acetyl-CoA + H2O → 3-Carboxy-3-hydroxy-4-methylpentanoate + Coenzyme A + H+  (cytosol)
   Genes: Cre06.g258733.t1.1 or Cre06.g258733.t2.1

9. 3-isopropylmalate dehydratase
   3-Carboxy-3-hydroxy-4-methylpentanoate ⇌ 2-Isopropylmaleate + H2O  (cytosol)
   Genes: Cre01.g004500.t1.2 and Cre06.g252650.t1.2

10. 3-isopropylmalate dehydratase, 3-Carboxy-2-hydroxy-4-methylpentanoate forming
   2-Isopropylmaleate + H2O ⇌ 3-Carboxy-2-hydroxy-4-methylpentanoate  (cytosol)
   Genes: Cre01.g004500.t1.2 and Cre06.g252650.t1.2

11. 3-isopropylmalate dehydrogenase
   3-Carboxy-2-hydroxy-4-methylpentanoate + Nicotinamide adenine dinucleotide → 3-Carboxy-4-methyl-2-oxopentanoate + H+ + Nicotinamide adenine dinucleotide - reduced  (cytosol)
   Genes: Cre07.g325400.t1.2

12. 4-Methyl-2-oxopentanoate conversion
   3-Carboxy-4-methyl-2-oxopentanoate + H+ → 4-Methyl-2-oxopentanoate + CO2  (cytosol)

13. isoleucine---tRNA ligase
   ATP + L-Isoleucine + tRNA(Ile) → AMP + H+ + L-Isoleucyl-tRNA(Ile) + Diphosphate  (cytosol)
   Genes: Cre16.g651750.t1.2 or Cre16.g651650.t1.1

14. isoleucine-tRNA aminoacylhydrolase
   H2O + L-Isoleucyl-tRNA(Ile) → L-Isoleucine + tRNA(Ile)  (cytosol)
   Genes: Cre17.g747297.t1.1 or Cre02.g076600.t1.2

15. dihydroxy-acid dehydratase, 3-Methyl-2-oxobutanoate
   (R)-2,3-Dihydroxy-3-methylbutanoate → 3-Methyl-2-oxobutanoate + H2O  (cytosol)
   Genes: Cre03.g206600.t1.2

16. threonine ammonia-lyase, EC 4.3.1.19
   L-Threonine → 2-Oxobutanoate + Ammonium  (chloroplast)
   Genes: Cre02.g073200.t1.2

17. acetolactate synthase, 2-Aceto-2-hydroxybutanoate forming, EC 2.2.1.6
   2-(alpha-Hydroxyethyl)thiamine diphosphate + 2-Oxobutanoate → (S)-2-Aceto-2-hydroxybutanoate + Thiamine diphosphate  (chloroplast)
   Genes: Cre01.g055453.t1.1 and Cre09.g386758.t1.1

18. ketol-acid reductoisomerase, EC 1.1.1.86, 5.4.99.3
   (S)-2-Aceto-2-hydroxybutanoate ⇌ (R)-3-Hydroxy-3-methyl-2-oxopentanoate  (chloroplast)
   Genes: Cre10.g434750.t1.2

19. ketol-acid reductoisomerase, (R)-2,3-Dihydroxy-3-methylpentanoate forming, EC 1.1.1.86
   (R)-3-Hydroxy-3-methyl-2-oxopentanoate + H+ + Nicotinamide adenine dinucleotide phosphate - reduced → (R)-2,3-Dihydroxy-3-methylpentanoate + Nicotinamide adenine dinucleotide phosphate  (chloroplast)
   Genes: Cre10.g434750.t1.2

20. dihydroxy-acid dehydratase, chloroplast, EC 4.2.1.9
   (R)-2,3-Dihydroxy-3-methylpentanoate → (S)-3-Methyl-2-oxopentanoate + H2O  (chloroplast)
   Genes: Cre03.g206600.t1.2

21. branched-chain-amino-acid transaminase, chloroplast, EC 2.6.1.42
   (S)-3-Methyl-2-oxopentanoate + L-Glutamate ⇌ 2-Oxoglutarate + L-Isoleucine  (chloroplast)
   Genes: Cre10.g458050.t1.2 or Cre02.g081400.t1.2

22. branched-chain-amino-acid transaminase, glutamate forming, chloroplast, EC 2.6.1.42, 2.6.1.6, 2.6.1.67
   2-Oxoglutarate + L-Leucine ⇌ 4-Methyl-2-oxopentanoate + L-Glutamate  (chloroplast)
   Genes: Cre10.g458050.t1.2 or Cre02.g081400.t1.2

23. branched-chain-amino-acid transaminase, valine forming, chloroplast, EC 2.6.1.42, 2.6.1.6
   2-Oxoglutarate + L-Valine → 3-Methyl-2-oxobutanoate + L-Glutamate  (chloroplast)
   Genes: Cre10.g458050.t1.2 or Cre02.g081400.t1.2

24. valine---tRNA ligase, chloroplast, EC 6.1.1.9
   ATP + tRNA(Val) + L-Valine → AMP + H+ + Diphosphate + L-Valyl-tRNA(Val)  (chloroplast)
   Genes: Cre12.g537100.t1.2 or Cre07.g350500.t1.2

25. isoleucine---tRNA ligase
   ATP + L-Isoleucine + tRNA(Ile) → AMP + H+ + L-Isoleucyl-tRNA(Ile) + Diphosphate  (mitochondria)
   Genes: Cre16.g689871.t1.1

26. leucine---tRNA ligase
   ATP + L-Leucine + tRNA(Leu) → AMP + H+ + L-Leucyl-tRNA(Leu) + Diphosphate  (cytosol)
   Genes: Cre13.g578451.t1.1 or Cre06.g293582.t1.1

27. leucine-tRNA aminoacylhydrolase
   H2O + L-Leucyl-tRNA(Leu) → L-Leucine + tRNA(Leu)  (cytosol)
   Genes: Cre17.g747297.t1.1 or Cre02.g076600.t1.2

28. valine---tRNA ligase
   ATP + tRNA(Val) + L-Valine → AMP + H+ + Diphosphate + L-Valyl-tRNA(Val)  (cytosol)
   Genes: Cre12.g537100.t1.2 or Cre07.g350500.t1.2

29. Valine-tRNA aminoacylhydrolase
   H2O + L-Valyl-tRNA(Val) → tRNA(Val) + L-Valine  (cytosol)
   Genes: Cre17.g747297.t1.1 or Cre02.g076600.t1.2

Genes: Cre01.g004500.t1.2, Cre06.g252650.t1.2, Cre10.g434750.t1.2, Cre01.g055453.t1.1, Cre09.g386758.t1.1, Cre03.g206600.t1.2, Cre16.g651750.t1.2, Cre16.g651650.t1.1, Cre07.g325400.t1.2, Cre06.g258733.t1.1, Cre06.g258733.t2.1, Cre13.g578451.t1.1, Cre06.g293582.t1.1, Cre02.g073200.t1.2, Cre12.g537100.t1.2, Cre07.g350500.t1.2, Cre16.g689871.t1.1, Cre17.g747297.t1.1, Cre02.g076600.t1.2, Cre10.g458050.t1.2, Cre02.g081400.t1.2

Subsystem: Valine, leucine and isoleucine biosynthesis